Arginine and proline metabolism in an organism or community that the file does not name
Subsystem of P1_B6 (Mvgnu/glyclact), a genome-scale metabolic model of an organism or community that the file does not name. It holds 42 reactions and 44 genes.
The model file names no subsystems; reactions are grouped by the subsystem or pathway that their identifiers have in BiGG, VMH, KEGG or MetaCyc, so a group may be only a fragment of its pathway.

1. Acetylornithine deacetylase (ACODA), EC 3.5.1.14, 3.5.1.16
   N2-Acetyl-L-ornithine + H2O => Acetate + Ornithine  (cytosol)
   Genes: ODOCAPHA_02732 or ODOCAPHA_04305

2. Ornithine carbamoyltransferase (OCBT), EC 2.1.3.3
   Carbamoyl phosphate + Ornithine <=> L-Citrulline + H+ + Phosphate  (cytosol)
   Genes: ODOCAPHA_03567 or ODOCAPHA_03572

3. Argininosuccinate synthase (ARGSS), EC 6.3.4.5
   L-Aspartate + ATP + L-Citrulline => AMP + N(omega)-(L-Arginino)succinate + H+ + Diphosphate  (cytosol)
   Genes: ODOCAPHA_03124 or ODOCAPHA_04308

4. Argininosuccinate lyase (ARGSL), EC 4.3.2.1
   N(omega)-(L-Arginino)succinate <=> L-Arginine + Fumarate  (cytosol)
   Genes: ODOCAPHA_03124 or ODOCAPHA_03835 or ODOCAPHA_04308

5. Arginine decarboxylase (ARGDC), EC 4.1.1.19
   L-Arginine + H+ => Agmatine + CO2  (cytosol)
   Genes: ODOCAPHA_03905 or ODOCAPHA_04329

6. Agmatinase (AGMT), EC 3.5.3.11
   Agmatine + H2O => Putrescine + Urea  (cytosol)
   Genes: ODOCAPHA_03907

7. Putrescine Transaminase (PTRCTA), EC 2.6.1.29, 2.6.1.82
   2-Oxoglutarate + Putrescine => 4-Aminobutanal + L-Glutamate  (cytosol)
   Genes: ODOCAPHA_03036

8. Aminobutyraldehyde dehydrogenase (ABUTD), EC 1.2.1.-, 1.2.1.19, 1.2.1.3
   4-Aminobutanal + H2O + NAD+ => 4-Aminobutanoate + 2 H+ + NADH  (cytosol)
   Genes: ODOCAPHA_00837 or ODOCAPHA_02751

9. 4-aminobutyrate transaminase (ABTA), EC 2.6.1.19
   4-Aminobutanoate + 2-Oxoglutarate => L-Glutamate + Succinic semialdehyde  (cytosol)
   Genes: ODOCAPHA_00842 or ODOCAPHA_04481

10. N-acetylglutamate synthase (ACGS), EC 2.3.1.1
   Acetyl-CoA + L-Glutamate => N-Acetyl-L-glutamate + CoA + H+  (cytosol)
   Genes: ODOCAPHA_04019

11. Acetylglutamate kinase (ACGK), EC 2.7.2.8
   N-Acetyl-L-glutamate + ATP => N-Acetyl-L-glutamyl 5-phosphate + ADP  (cytosol)
   Genes: ODOCAPHA_04307

12. N-acetyl-g-glutamyl-phosphate reductase (AGPR), EC 1.2.1.38
   N-Acetyl-L-glutamate 5-semialdehyde + NADP+ + Phosphate <=> N-Acetyl-L-glutamyl 5-phosphate + H+ + NADPH  (cytosol)
   Genes: ODOCAPHA_04306

13. Acetylornithine transaminase (ACOTA), EC 2.6.1.11
   N2-Acetyl-L-ornithine + 2-Oxoglutarate <=> N-Acetyl-L-glutamate 5-semialdehyde + L-Glutamate  (cytosol)
   Genes: ODOCAPHA_00650 or ODOCAPHA_00842 or ODOCAPHA_01442 or ODOCAPHA_04481

14. N-acetylornithine deacetylase (NACODA)
   N-Acetyl-L-glutamate 5-semialdehyde + H2O => Acetate + L-Glutamate 5-semialdehyde  (cytosol)
   Genes: ODOCAPHA_04305

15. L-glutamate 5-semialdehyde dehydratase (spontaneous) (G5SADs)
   L-Glutamate 5-semialdehyde => 1-Pyrroline-5-carboxylate + H2O + H+  (cytosol)
   Genes: none (spontaneous)

16. 1-pyrroline-5-carboxylate dehydrogenase (P5CD), EC 1.2.1.88, 1.5.1.12
   1-Pyrroline-5-carboxylate + 2 H2O + NAD+ => L-Glutamate + H+ + NADH  (cytosol)
   Genes: ODOCAPHA_00412

17. Glutamate 5-kinase (GLU5K), EC 2.7.2.11
   ATP + L-Glutamate => ADP + L-Glutamate 5-phosphate  (cytosol)
   Genes: ODOCAPHA_01000

18. Glutamate-5-semialdehyde dehydrogenase (G5SD), EC 1.2.1.41
   L-Glutamate 5-phosphate + H+ + NADPH => L-Glutamate 5-semialdehyde + NADP+ + Phosphate  (cytosol)
   Genes: ODOCAPHA_01001

19. 2-keto-4-methylthiobutyrate transamination (UNK3), EC 2.6.1.5, 2.6.1.57
   2-keto-4-methylthiobutyrate + L-Glutamate => 2-Oxoglutarate + L-Methionine  (cytosol)
   Genes: ODOCAPHA_04405

20. Succinylornithine transaminase (SOTA), EC 2.6.1.81
   2-Oxoglutarate + N2-Succinyl-L-ornithine => L-Glutamate + N2-Succinyl-L-glutamate 5-semialdehyde  (cytosol)
   Genes: ODOCAPHA_00650 or ODOCAPHA_01442

21. Succinylglutamic semialdehyde dehydrogenase (SGSAD), EC 1.2.1.71
   H2O + NAD+ + N2-Succinyl-L-glutamate 5-semialdehyde => 2 H+ + NADH + N2-Succinyl-L-glutamate  (cytosol)
   Genes: ODOCAPHA_00652

22. Succinylglutamate desuccinylase (SGDS), EC 3.5.1.96
   H2O + N2-Succinyl-L-glutamate => L-Glutamate + Succinate  (cytosol)
   Genes: ODOCAPHA_00654

23. Pyrroline-5-carboxylate reductase (P5CR), EC 1.5.1.2
   1-Pyrroline-5-carboxylate + 2 H+ + NADPH => NADP+ + L-Proline  (cytosol)
   Genes: ODOCAPHA_01127

24. Proline dehydrogenase (PROD2), EC 1.5.-.-, 1.5.99.8
   FAD + L-Proline => 1-Pyrroline-5-carboxylate + FADH2 + H+  (cytosol)
   Genes: ODOCAPHA_00412

25. Proline dehydrogenase (q8) (PROD3)
   L-Proline + Ubiquinone-8 => 1-Pyrroline-5-carboxylate + H+ + Ubiquinol-8  (cytosol)
   Genes: ODOCAPHA_00412

26. PROR
   L-Proline <=> D-Proline + H+  (cytosol)

27. Succinate-semialdehyde dehydrogenase (NAD) (SSALx), EC 1.2.1.16, 1.2.1.24
   H2O + NAD+ + Succinic semialdehyde => 2 H+ + NADH + Succinate  (cytosol)
   Genes: ODOCAPHA_02673 or ODOCAPHA_04482

28. Succinate-semialdehyde dehydrogenase (NADP) (SSALy), EC 1.2.1.16, 1.2.1.79
   H2O + NADP+ + Succinic semialdehyde => 2 H+ + NADPH + Succinate  (cytosol)
   Genes: ODOCAPHA_02673 or ODOCAPHA_04482

29. Spermidine synthase (SPMS), EC 2.5.1.16
   S-Adenosylmethioninamine + Putrescine => 5-Methylthioadenosine + H+ + Spermidine  (cytosol)

30. Methylthioadenosine nucleosidase (MTAN), EC 3.2.2.16, 3.2.2.9
   5-Methylthioadenosine + H2O => 5-Methylthio-D-ribose + Adenine  (cytosol)
   Genes: ODOCAPHA_03417

31. 5-methylthioribose kinase (MTRK), EC 2.7.1.100
   5-Methylthio-D-ribose + ATP => 5-Methylthio-5-deoxy-D-ribose 1-phosphate + ADP + H+  (cytosol)
   Genes: ODOCAPHA_01906

32. 5-methylthioribose-1-phosphate isomerase (MTRI), EC 5.3.1.23
   5-Methylthio-5-deoxy-D-ribose 1-phosphate <=> 5-Methylthio-5-deoxy-D-ribulose 1-phosphate  (cytosol)
   Genes: ODOCAPHA_01905 or ODOCAPHA_01906

33. 5-Methylthio-5-deoxy-D-ribulose 1-phosphate dehydratase (MDRPD), EC 4.2.1.109
   5-Methylthio-5-deoxy-D-ribulose 1-phosphate => 2,3-diketo-5-methylthio-1-phosphopentane + H2O  (cytosol)

34. Glutathionylspermidine synthetase (GSPMDS), EC 6.3.1.8, 6.3.1.9
   ATP + Reduced glutathione + Spermidine => ADP + Glutathionylspermidine + H+ + Phosphate  (cytosol)
   Genes: ODOCAPHA_02936

35. Glutathionylspermidine amidase (GSPMDA), EC 3.5.1.-, 3.5.1.78
   Glutathionylspermidine + H2O => Reduced glutathione + Spermidine  (cytosol)
   Genes: ODOCAPHA_02936

36. Arginine succinyltransferase (AST), EC 2.3.1.109
   L-Arginine + Succinyl-CoA => CoA + H+ + N2-Succinyl-L-arginine  (cytosol)
   Genes: ODOCAPHA_00651

37. Succinylarginine dihydrolase (SADH), EC 3.5.3.23
   2 H2O + 2 H+ + N2-Succinyl-L-arginine => CO2 + 2 Ammonium + N2-Succinyl-L-ornithine  (cytosol)
   Genes: ODOCAPHA_00653

38. Ornithine Decarboxylase (ORNDC), EC 4.1.1.17
   H+ + Ornithine => CO2 + Putrescine  (cytosol)
   Genes: ODOCAPHA_00032 or ODOCAPHA_03878

39. Adenosylmethionine decarboxylase (ADMDC), EC 4.1.1.50
   S-Adenosyl-L-methionine + H+ => S-Adenosylmethioninamine + CO2  (cytosol)

40. Aminopeptidase (pro-gly) (AMPTASEPG)
   H2O + L-Prolinylglycine => Glycine + L-Proline  (cytosol)
   Genes: ODOCAPHA_00335 or ODOCAPHA_00995 or ODOCAPHA_03580 or ODOCAPHA_03755

41. Arginine decarboxylase (ARGDCpp), EC 4.1.1.19
   L-Arginine + H+ => Agmatine + CO2  (periplasm)
   Genes: ODOCAPHA_03905

42. Carbamoyl-phosphate synthase (glutamine-hydrolysing) (CBPS), EC 6.3.5.5
   2 ATP + L-Glutamine + H2O + Bicarbonate => 2 ADP + Carbamoyl phosphate + L-Glutamate + 2 H+ + Phosphate  (cytosol)
   Genes: ODOCAPHA_01876 or ODOCAPHA_03288 or ODOCAPHA_03289 or (ODOCAPHA_03288 and ODOCAPHA_03289)

Genes: ODOCAPHA_00842, ODOCAPHA_04481, ODOCAPHA_00837, ODOCAPHA_02751, ODOCAPHA_04307, ODOCAPHA_04019, ODOCAPHA_02732, ODOCAPHA_04305, ODOCAPHA_00650, ODOCAPHA_01442, ODOCAPHA_03907, ODOCAPHA_04306, ODOCAPHA_00335, ODOCAPHA_00995, ODOCAPHA_03580, ODOCAPHA_03755, ODOCAPHA_03905, ODOCAPHA_04329, ODOCAPHA_03124, ODOCAPHA_03835, ODOCAPHA_04308, ODOCAPHA_00651, ODOCAPHA_01876, ODOCAPHA_03288, ODOCAPHA_03289, ODOCAPHA_01001, ODOCAPHA_01000, ODOCAPHA_02936, ODOCAPHA_03417, ODOCAPHA_01905, ODOCAPHA_01906, ODOCAPHA_03567, ODOCAPHA_03572, ODOCAPHA_00032, ODOCAPHA_03878, ODOCAPHA_00412, ODOCAPHA_01127, ODOCAPHA_03036, ODOCAPHA_00653, ODOCAPHA_00654, ODOCAPHA_00652, ODOCAPHA_02673, ODOCAPHA_04482, ODOCAPHA_04405